# Fatty acid metabolism - Podarcis muralis (common wall lizard) (part 1 of 2)
KEGG pathway pmua01212
Organism: Podarcis muralis (common wall lizard) (Eukaryotes > Animals > Reptiles > Squamata)
Projected from a reference pathway through KEGG orthologs, so not all of it need apply to this organism.
Class: Pathway map

Fatty acid biosynthesis, elongation (module M00083, complete in this genome):
1. Acetyl-[acyl-carrier protein] + Malonyl-[acyl-carrier protein] => Acetoacetyl-[acp]. Acetyl-[acyl-carrier protein] + Malonyl-[acyl-carrier protein] <=> Acetoacetyl-[acp] + CO2 + Acyl-carrier protein (R04355, EC 2.3.1.179, 2.3.1.85). Catalysed by fatty acid synthase, animal type: FASN (114589796); 3-oxoacyl-[acyl-carrier-protein] synthase II: OXSM (114607174).
2. Acetoacetyl-[acp] => (3R)-3-Hydroxybutanoyl-[acyl-carrier protein]. (3R)-3-Hydroxybutanoyl-[acyl-carrier protein] + NADP+ <=> Acetoacetyl-[acp] + NADPH + H+ (R04533, EC 2.3.1.85, 1.1.1.-). Catalysed by fatty acid synthase, animal type: FASN; carbonyl reductase 4 / 3-oxoacyl-[acyl-carrier protein] reductase beta subunit: CBR4 (114604160).
3. (3R)-3-Hydroxybutanoyl-[acyl-carrier protein] => But-2-enoyl-[acyl-carrier protein]. (3R)-3-Hydroxybutanoyl-[acyl-carrier protein] <=> But-2-enoyl-[acyl-carrier protein] + H2O (R04428, EC 2.3.1.85, 4.2.1.-). Catalysed by fatty acid synthase, animal type: FASN; 3-hydroxyacyl-thioester dehydratase, animal type: HTD2 (114591894).
4. But-2-enoyl-[acyl-carrier protein] => Butyryl-[acp]. Butyryl-[acp] + NADP+ <=> But-2-enoyl-[acyl-carrier protein] + NADPH + H+ (R04430, EC 2.3.1.85, 1.3.1.-). Catalysed by fatty acid synthase, animal type: FASN; mitochondrial enoyl-[acyl-carrier protein] reductase / trans-2-enoyl-CoA reductase: MECR (114603627).
5. Butyryl-[acp] + Malonyl-[acyl-carrier protein] => 3-Oxohexanoyl-[acp]. Butyryl-[acp] + Malonyl-[acyl-carrier protein] <=> 3-Oxohexanoyl-[acp] + CO2 + Acyl-carrier protein (R04952, EC 2.3.1.179, 2.3.1.85). Catalysed by fatty acid synthase, animal type: FASN; 3-oxoacyl-[acyl-carrier-protein] synthase II: OXSM.
6. 3-Oxohexanoyl-[acp] => (3R)-3-Hydroxyhexanoyl-[acyl-carrier protein]. (3R)-3-Hydroxyhexanoyl-[acyl-carrier protein] + NADP+ <=> 3-Oxohexanoyl-[acp] + NADPH + H+ (R04953, EC 2.3.1.85, 1.1.1.-). Catalysed by fatty acid synthase, animal type: FASN; carbonyl reductase 4 / 3-oxoacyl-[acyl-carrier protein] reductase beta subunit: CBR4.
7. (3R)-3-Hydroxyhexanoyl-[acyl-carrier protein] => trans-Hex-2-enoyl-[acp]. (3R)-3-Hydroxyhexanoyl-[acyl-carrier protein] <=> trans-Hex-2-enoyl-[acp] + H2O (R04954, EC 2.3.1.85, 4.2.1.-). Catalysed by fatty acid synthase, animal type: FASN; 3-hydroxyacyl-thioester dehydratase, animal type: HTD2.
8. trans-Hex-2-enoyl-[acp] => Hexanoyl-[acp]. Hexanoyl-[acp] + NADP+ <=> trans-Hex-2-enoyl-[acp] + NADPH + H+ (R04956, EC 2.3.1.85, 1.3.1.-). Catalysed by fatty acid synthase, animal type: FASN; mitochondrial enoyl-[acyl-carrier protein] reductase / trans-2-enoyl-CoA reductase: MECR.
9. Hexanoyl-[acp] + Malonyl-[acyl-carrier protein] => 3-Oxooctanoyl-[acp]. Hexanoyl-[acp] + Malonyl-[acyl-carrier protein] <=> 3-Oxooctanoyl-[acp] + CO2 + Acyl-carrier protein (R04957, EC 2.3.1.179, 2.3.1.85). Catalysed by fatty acid synthase, animal type: FASN; 3-oxoacyl-[acyl-carrier-protein] synthase II: OXSM.
10. 3-Oxooctanoyl-[acp] => (3R)-3-Hydroxyoctanoyl-[acyl-carrier protein]. (3R)-3-Hydroxyoctanoyl-[acyl-carrier protein] + NADP+ <=> 3-Oxooctanoyl-[acp] + NADPH + H+ (R04536, EC 2.3.1.85, 1.1.1.-). Catalysed by fatty acid synthase, animal type: FASN; carbonyl reductase 4 / 3-oxoacyl-[acyl-carrier protein] reductase beta subunit: CBR4.
11. (3R)-3-Hydroxyoctanoyl-[acyl-carrier protein] => trans-Oct-2-enoyl-[acp]. (3R)-3-Hydroxyoctanoyl-[acyl-carrier protein] <=> trans-Oct-2-enoyl-[acp] + H2O (R04537, EC 2.3.1.85, 4.2.1.-). Catalysed by fatty acid synthase, animal type: FASN; 3-hydroxyacyl-thioester dehydratase, animal type: HTD2.
12. trans-Oct-2-enoyl-[acp] => Octanoyl-[acp]. Octanoyl-[acp] + NADP+ <=> trans-Oct-2-enoyl-[acp] + NADPH + H+ (R04959, EC 2.3.1.85, 1.3.1.-). Catalysed by fatty acid synthase, animal type: FASN; mitochondrial enoyl-[acyl-carrier protein] reductase / trans-2-enoyl-CoA reductase: MECR.
13. Octanoyl-[acp] + Malonyl-[acyl-carrier protein] => 3-Oxodecanoyl-[acp]. Octanoyl-[acp] + Malonyl-[acyl-carrier protein] <=> 3-Oxodecanoyl-[acp] + CO2 + Acyl-carrier protein (R04960, EC 2.3.1.179, 2.3.1.85). Catalysed by fatty acid synthase, animal type: FASN; 3-oxoacyl-[acyl-carrier-protein] synthase II: OXSM.
14. 3-Oxodecanoyl-[acp] => (3R)-3-Hydroxydecanoyl-[acyl-carrier protein]. (3R)-3-Hydroxydecanoyl-[acyl-carrier protein] + NADP+ <=> 3-Oxodecanoyl-[acp] + NADPH (R04534, EC 2.3.1.85, 1.1.1.-). Catalysed by fatty acid synthase, animal type: FASN; carbonyl reductase 4 / 3-oxoacyl-[acyl-carrier protein] reductase beta subunit: CBR4.
15. (3R)-3-Hydroxydecanoyl-[acyl-carrier protein] => trans-Dec-2-enoyl-[acp]. (3R)-3-Hydroxydecanoyl-[acyl-carrier protein] <=> trans-Dec-2-enoyl-[acp] + H2O (R04535, EC 2.3.1.85, 4.2.1.-). Catalysed by fatty acid synthase, animal type: FASN; 3-hydroxyacyl-thioester dehydratase, animal type: HTD2.
16. trans-Dec-2-enoyl-[acp] => Decanoyl-[acp]. Decanoyl-[acp] + NADP+ <=> trans-Dec-2-enoyl-[acp] + NADPH + H+ (R04962, EC 2.3.1.85, 1.3.1.-). Catalysed by fatty acid synthase, animal type: FASN; mitochondrial enoyl-[acyl-carrier protein] reductase / trans-2-enoyl-CoA reductase: MECR.
17. Decanoyl-[acp] + Malonyl-[acyl-carrier protein] => 3-Oxododecanoyl-[acp]. Decanoyl-[acp] + Malonyl-[acyl-carrier protein] <=> 3-Oxododecanoyl-[acp] + CO2 + Acyl-carrier protein (R04963, EC 2.3.1.179, 2.3.1.85). Catalysed by fatty acid synthase, animal type: FASN; 3-oxoacyl-[acyl-carrier-protein] synthase II: OXSM.
18. 3-Oxododecanoyl-[acp] => (3R)-3-Hydroxydodecanoyl-[acyl-carrier protein]. (3R)-3-Hydroxydodecanoyl-[acyl-carrier protein] + NADP+ <=> 3-Oxododecanoyl-[acp] + NADPH + H+ (R04964, EC 2.3.1.85, 1.1.1.-). Catalysed by fatty acid synthase, animal type: FASN; carbonyl reductase 4 / 3-oxoacyl-[acyl-carrier protein] reductase beta subunit: CBR4.
19. (3R)-3-Hydroxydodecanoyl-[acyl-carrier protein] => trans-Dodec-2-enoyl-[acp]. (3R)-3-Hydroxydodecanoyl-[acyl-carrier protein] <=> trans-Dodec-2-enoyl-[acp] + H2O (R04965, EC 2.3.1.85, 4.2.1.-). Catalysed by fatty acid synthase, animal type: FASN; 3-hydroxyacyl-thioester dehydratase, animal type: HTD2.
20. trans-Dodec-2-enoyl-[acp] => Dodecanoyl-[acyl-carrier protein]. Dodecanoyl-[acyl-carrier protein] + NADP+ <=> trans-Dodec-2-enoyl-[acp] + NADPH + H+ (R04725, EC 2.3.1.85, 1.3.1.-). Catalysed by fatty acid synthase, animal type: FASN; mitochondrial enoyl-[acyl-carrier protein] reductase / trans-2-enoyl-CoA reductase: MECR.
21. Dodecanoyl-[acyl-carrier protein] + Malonyl-[acyl-carrier protein] => 3-Oxotetradecanoyl-[acp]. Dodecanoyl-[acyl-carrier protein] + Malonyl-[acyl-carrier protein] <=> 3-Oxotetradecanoyl-[acp] + CO2 + Acyl-carrier protein (R04726, EC 2.3.1.179, 2.3.1.85). Catalysed by fatty acid synthase, animal type: FASN; 3-oxoacyl-[acyl-carrier-protein] synthase II: OXSM.
22. 3-Oxotetradecanoyl-[acp] => (3R)-3-Hydroxytetradecanoyl-[acyl-carrier protein]. (3R)-3-Hydroxytetradecanoyl-[acyl-carrier protein] + NADP+ <=> 3-Oxotetradecanoyl-[acp] + NADPH + H+ (R04566, EC 2.3.1.85, 1.1.1.-). Catalysed by fatty acid synthase, animal type: FASN; carbonyl reductase 4 / 3-oxoacyl-[acyl-carrier protein] reductase beta subunit: CBR4.
23. (3R)-3-Hydroxytetradecanoyl-[acyl-carrier protein] => trans-Tetradec-2-enoyl-[acp]. (3R)-3-Hydroxytetradecanoyl-[acyl-carrier protein] <=> trans-Tetradec-2-enoyl-[acp] + H2O (R04568, EC 2.3.1.85, 4.2.1.-). Catalysed by fatty acid synthase, animal type: FASN; 3-hydroxyacyl-thioester dehydratase, animal type: HTD2.
24. trans-Tetradec-2-enoyl-[acp] => Tetradecanoyl-[acp]. Tetradecanoyl-[acp] + NADP+ <=> trans-Tetradec-2-enoyl-[acp] + NADPH + H+ (R04967, EC 2.3.1.85, 1.3.1.-). Catalysed by fatty acid synthase, animal type: FASN; mitochondrial enoyl-[acyl-carrier protein] reductase / trans-2-enoyl-CoA reductase: MECR.
25. Tetradecanoyl-[acp] + Malonyl-[acyl-carrier protein] => 3-Oxohexadecanoyl-[acp]. Tetradecanoyl-[acp] + Malonyl-[acyl-carrier protein] <=> 3-Oxohexadecanoyl-[acp] + CO2 + Acyl-carrier protein (R04968, EC 2.3.1.179, 2.3.1.85). Catalysed by fatty acid synthase, animal type: FASN; 3-oxoacyl-[acyl-carrier-protein] synthase II: OXSM.
26. 3-Oxohexadecanoyl-[acp] => (3R)-3-Hydroxypalmitoyl-[acyl-carrier protein]. (3R)-3-Hydroxypalmitoyl-[acyl-carrier protein] + NADP+ <=> 3-Oxohexadecanoyl-[acp] + NADPH + H+ (R04543, EC 2.3.1.85, 1.1.1.-). Catalysed by fatty acid synthase, animal type: FASN; carbonyl reductase 4 / 3-oxoacyl-[acyl-carrier protein] reductase beta subunit: CBR4.
27. (3R)-3-Hydroxypalmitoyl-[acyl-carrier protein] => trans-Hexadec-2-enoyl-[acp]. (3R)-3-Hydroxypalmitoyl-[acyl-carrier protein] <=> trans-Hexadec-2-enoyl-[acp] + H2O (R04544, EC 2.3.1.85, 4.2.1.-). Catalysed by fatty acid synthase, animal type: FASN; 3-hydroxyacyl-thioester dehydratase, animal type: HTD2.
28. trans-Hexadec-2-enoyl-[acp] => Hexadecanoyl-[acp]. Hexadecanoyl-[acp] + NADP+ <=> trans-Hexadec-2-enoyl-[acp] + NADPH + H+ (R04970, EC 2.3.1.85, 1.3.1.-). Catalysed by fatty acid synthase, animal type: FASN; mitochondrial enoyl-[acyl-carrier protein] reductase / trans-2-enoyl-CoA reductase: MECR.

beta-Oxidation (module M00087, complete in this genome):
1. Palmitoyl-CoA => trans-Hexadec-2-enoyl-CoA. Palmitoyl-CoA + FAD <=> trans-Hexadec-2-enoyl-CoA + FADH2 (R01279, EC 1.3.3.6, 1.3.8.7, 1.3.8.8, 1.3.8.9). Catalysed by acyl-CoA oxidase: ACOX1 (114590631), ACOX3 (114603795); acyl-CoA dehydrogenase: ACADM (114598843); long-chain-acyl-CoA dehydrogenase: ACADL (114583593); very long chain acyl-CoA dehydrogenase: ACADVL (114581599), 114598214.
2. trans-Hexadec-2-enoyl-CoA <=> (S)-3-Hydroxyhexadecanoyl-CoA. (S)-3-Hydroxyhexadecanoyl-CoA <=> trans-Hexadec-2-enoyl-CoA + H2O (R04738, EC 4.2.1.17). Catalysed by enoyl-CoA hydratase: ECHS1 (114590918); enoyl-CoA hydratase / 3-hydroxyacyl-CoA dehydrogenase / 3,2-trans-enoyl-CoA isomerase: EHHADH (114597690); enoyl-CoA hydratase / long-chain 3-hydroxyacyl-CoA dehydrogenase: HADHA (114594987).
3. (S)-3-Hydroxyhexadecanoyl-CoA <=> 3-Oxopalmitoyl-CoA. (S)-3-Hydroxyhexadecanoyl-CoA + NAD+ <=> 3-Oxopalmitoyl-CoA + NADH + H+ (R04737, EC 1.1.1.211, 1.1.1.35). Catalysed by 3-hydroxyacyl-CoA dehydrogenase: HADH (114604109); enoyl-CoA hydratase / 3-hydroxyacyl-CoA dehydrogenase / 3,2-trans-enoyl-CoA isomerase: EHHADH; enoyl-CoA hydratase / long-chain 3-hydroxyacyl-CoA dehydrogenase: HADHA.
4. 3-Oxopalmitoyl-CoA <=> Tetradecanoyl-CoA + Acetyl-CoA. Tetradecanoyl-CoA + Acetyl-CoA <=> CoA + 3-Oxopalmitoyl-CoA (R03991, EC 2.3.1.16). Catalysed by acetyl-CoA acyltransferase 2: ACAA2 (114606439); acetyl-CoA acyltransferase: HADHB (114594985); acetyl-CoA acyltransferase 1: ACAA1 (114606975).
5. Tetradecanoyl-CoA => trans-Tetradec-2-enoyl-CoA. Tetradecanoyl-CoA + FAD <=> trans-Tetradec-2-enoyl-CoA + FADH2 (R03990, EC 1.3.3.6, 1.3.8.7, 1.3.8.8, 1.3.8.9). Catalysed by acyl-CoA oxidase: ACOX1, ACOX3; acyl-CoA dehydrogenase: ACADM; long-chain-acyl-CoA dehydrogenase: ACADL; very long chain acyl-CoA dehydrogenase: ACADVL, 114598214.
6. trans-Tetradec-2-enoyl-CoA <=> (S)-3-Hydroxytetradecanoyl-CoA. (S)-3-Hydroxytetradecanoyl-CoA <=> trans-Tetradec-2-enoyl-CoA + H2O (R04740, EC 4.2.1.17). Catalysed by enoyl-CoA hydratase: ECHS1; enoyl-CoA hydratase / 3-hydroxyacyl-CoA dehydrogenase / 3,2-trans-enoyl-CoA isomerase: EHHADH; enoyl-CoA hydratase / long-chain 3-hydroxyacyl-CoA dehydrogenase: HADHA.
7. (S)-3-Hydroxytetradecanoyl-CoA <=> 3-Oxotetradecanoyl-CoA. (S)-3-Hydroxytetradecanoyl-CoA + NAD+ <=> 3-Oxotetradecanoyl-CoA + NADH (R04739, EC 1.1.1.211, 1.1.1.35). Catalysed by 3-hydroxyacyl-CoA dehydrogenase: HADH; enoyl-CoA hydratase / 3-hydroxyacyl-CoA dehydrogenase / 3,2-trans-enoyl-CoA isomerase: EHHADH; enoyl-CoA hydratase / long-chain 3-hydroxyacyl-CoA dehydrogenase: HADHA.
8. 3-Oxotetradecanoyl-CoA <=> Lauroyl-CoA + Acetyl-CoA. Lauroyl-CoA + Acetyl-CoA <=> CoA + 3-Oxotetradecanoyl-CoA (R03858, EC 2.3.1.16). Catalysed by acetyl-CoA acyltransferase 2: ACAA2; acetyl-CoA acyltransferase: HADHB; acetyl-CoA acyltransferase 1: ACAA1.
9. Lauroyl-CoA => 2-trans-Dodecenoyl-CoA. Lauroyl-CoA + FAD <=> 2-trans-Dodecenoyl-CoA + FADH2 (R03857, EC 1.3.3.6, 1.3.8.7, 1.3.8.8). Catalysed by acyl-CoA oxidase: ACOX1, ACOX3; acyl-CoA dehydrogenase: ACADM; long-chain-acyl-CoA dehydrogenase: ACADL.
10. 2-trans-Dodecenoyl-CoA <=> (S)-3-Hydroxydodecanoyl-CoA. (S)-3-Hydroxydodecanoyl-CoA <=> 2-trans-Dodecenoyl-CoA + H2O (R04170, EC 4.2.1.17). Catalysed by enoyl-CoA hydratase: ECHS1; enoyl-CoA hydratase / 3-hydroxyacyl-CoA dehydrogenase / 3,2-trans-enoyl-CoA isomerase: EHHADH; enoyl-CoA hydratase / long-chain 3-hydroxyacyl-CoA dehydrogenase: HADHA.
11. (S)-3-Hydroxydodecanoyl-CoA <=> 3-Oxododecanoyl-CoA. (S)-3-Hydroxydodecanoyl-CoA + NAD+ <=> 3-Oxododecanoyl-CoA + NADH + H+ (R04741, EC 1.1.1.211, 1.1.1.35). Catalysed by 3-hydroxyacyl-CoA dehydrogenase: HADH; enoyl-CoA hydratase / 3-hydroxyacyl-CoA dehydrogenase / 3,2-trans-enoyl-CoA isomerase: EHHADH; enoyl-CoA hydratase / long-chain 3-hydroxyacyl-CoA dehydrogenase: HADHA.
12. 3-Oxododecanoyl-CoA <=> Decanoyl-CoA + Acetyl-CoA. Decanoyl-CoA + Acetyl-CoA <=> CoA + 3-Oxododecanoyl-CoA (R04742, EC 2.3.1.16). Catalysed by acetyl-CoA acyltransferase 2: ACAA2; acetyl-CoA acyltransferase: HADHB; acetyl-CoA acyltransferase 1: ACAA1.
13. Decanoyl-CoA => trans-Dec-2-enoyl-CoA. Decanoyl-CoA + FAD <=> trans-Dec-2-enoyl-CoA + FADH2 (R04754, EC 1.3.3.6, 1.3.8.7, 1.3.8.8). Catalysed by acyl-CoA oxidase: ACOX1, ACOX3; acyl-CoA dehydrogenase: ACADM; long-chain-acyl-CoA dehydrogenase: ACADL.
14. trans-Dec-2-enoyl-CoA <=> (S)-Hydroxydecanoyl-CoA. (S)-Hydroxydecanoyl-CoA <=> trans-Dec-2-enoyl-CoA + H2O (R04744, EC 4.2.1.17). Catalysed by enoyl-CoA hydratase: ECHS1; enoyl-CoA hydratase / 3-hydroxyacyl-CoA dehydrogenase / 3,2-trans-enoyl-CoA isomerase: EHHADH; enoyl-CoA hydratase / long-chain 3-hydroxyacyl-CoA dehydrogenase: HADHA.
15. (S)-Hydroxydecanoyl-CoA <=> 3-Oxodecanoyl-CoA. (S)-Hydroxydecanoyl-CoA + NAD+ <=> 3-Oxodecanoyl-CoA + NADH + H+ (R04743, EC 1.1.1.211, 1.1.1.35). Catalysed by 3-hydroxyacyl-CoA dehydrogenase: HADH; enoyl-CoA hydratase / 3-hydroxyacyl-CoA dehydrogenase / 3,2-trans-enoyl-CoA isomerase: EHHADH; enoyl-CoA hydratase / long-chain 3-hydroxyacyl-CoA dehydrogenase: HADHA.
16. 3-Oxodecanoyl-CoA <=> Octanoyl-CoA + Acetyl-CoA. Octanoyl-CoA + Acetyl-CoA <=> CoA + 3-Oxodecanoyl-CoA (R03778, EC 2.3.1.16). Catalysed by acetyl-CoA acyltransferase 2: ACAA2; acetyl-CoA acyltransferase: HADHB; acetyl-CoA acyltransferase 1: ACAA1.
17. Octanoyl-CoA => trans-Oct-2-enoyl-CoA. Octanoyl-CoA + FAD <=> trans-Oct-2-enoyl-CoA + FADH2 (R03777, EC 1.3.3.6, 1.3.8.7, 1.3.8.8). Catalysed by acyl-CoA oxidase: ACOX1, ACOX3; acyl-CoA dehydrogenase: ACADM; long-chain-acyl-CoA dehydrogenase: ACADL.
18. trans-Oct-2-enoyl-CoA <=> (S)-3-Hydroxyoctanoyl-CoA. (S)-3-Hydroxyoctanoyl-CoA <=> trans-Oct-2-enoyl-CoA + H2O (R04746, EC 4.2.1.17). Catalysed by enoyl-CoA hydratase: ECHS1; enoyl-CoA hydratase / 3-hydroxyacyl-CoA dehydrogenase / 3,2-trans-enoyl-CoA isomerase: EHHADH; enoyl-CoA hydratase / long-chain 3-hydroxyacyl-CoA dehydrogenase: HADHA.
19. (S)-3-Hydroxyoctanoyl-CoA <=> 3-Oxooctanoyl-CoA. (S)-3-Hydroxyoctanoyl-CoA + NAD+ <=> 3-Oxooctanoyl-CoA + NADH + H+ (R04745, EC 1.1.1.211, 1.1.1.35). Catalysed by 3-hydroxyacyl-CoA dehydrogenase: HADH; enoyl-CoA hydratase / 3-hydroxyacyl-CoA dehydrogenase / 3,2-trans-enoyl-CoA isomerase: EHHADH; enoyl-CoA hydratase / long-chain 3-hydroxyacyl-CoA dehydrogenase: HADHA.
20. 3-Oxooctanoyl-CoA <=> Hexanoyl-CoA + Acetyl-CoA. Hexanoyl-CoA + Acetyl-CoA <=> CoA + 3-Oxooctanoyl-CoA (R04747, EC 2.3.1.16). Catalysed by acetyl-CoA acyltransferase 2: ACAA2; acetyl-CoA acyltransferase: HADHB; acetyl-CoA acyltransferase 1: ACAA1.
21. Hexanoyl-CoA => trans-Hex-2-enoyl-CoA. Hexanoyl-CoA + FAD <=> trans-Hex-2-enoyl-CoA + FADH2 (R04751, EC 1.3.3.6, 1.3.8.1, 1.3.8.5, 1.3.8.7, 1.3.8.8). Catalysed by acyl-CoA oxidase: ACOX1, ACOX3; butyryl-CoA dehydrogenase: ACADS (114586642); acyl-CoA dehydrogenase: ACADM; long-chain-acyl-CoA dehydrogenase: ACADL; short-chain 2-methylacyl-CoA dehydrogenase: ACADSB (114597407).
22. trans-Hex-2-enoyl-CoA <=> (S)-Hydroxyhexanoyl-CoA. (S)-Hydroxyhexanoyl-CoA <=> trans-Hex-2-enoyl-CoA + H2O (R04749, EC 4.2.1.17). Catalysed by enoyl-CoA hydratase: ECHS1; enoyl-CoA hydratase / 3-hydroxyacyl-CoA dehydrogenase / 3,2-trans-enoyl-CoA isomerase: EHHADH; enoyl-CoA hydratase / long-chain 3-hydroxyacyl-CoA dehydrogenase: HADHA.
23. (S)-Hydroxyhexanoyl-CoA <=> 3-Oxohexanoyl-CoA. (S)-Hydroxyhexanoyl-CoA + NAD+ <=> 3-Oxohexanoyl-CoA + NADH + H+ (R04748, EC 1.1.1.211, 1.1.1.35). Catalysed by 3-hydroxyacyl-CoA dehydrogenase: HADH; enoyl-CoA hydratase / 3-hydroxyacyl-CoA dehydrogenase / 3,2-trans-enoyl-CoA isomerase: EHHADH; enoyl-CoA hydratase / long-chain 3-hydroxyacyl-CoA dehydrogenase: HADHA.
24. 3-Oxohexanoyl-CoA <=> Butanoyl-CoA + Acetyl-CoA. Acetyl-CoA + Butanoyl-CoA <=> CoA + 3-Oxohexanoyl-CoA (R01177, EC 2.3.1.16, 2.3.1.9). Catalysed by acetyl-CoA C-acetyltransferase: ACAT2 (114594303), ACAT1 (114595686); acetyl-CoA acyltransferase 2: ACAA2; acetyl-CoA acyltransferase: HADHB; acetyl-CoA acyltransferase 1: ACAA1.
